SRR9275364.asm1 (Gibbons-Lab/2021_microbiome_course_data): Inorganic Ion Transport and Metabolism
Organism: an organism or community that the file does not name
47 reactions and 44 genes.
The model file names no subsystems; reactions are grouped by the subsystem or pathway that their identifiers have in BiGG, VMH, KEGG or MetaCyc, so a group may be only a fragment of its pathway.

- Calcium [cytosol] + Sodium [periplasm] <=> Calcium [periplasm] + Sodium [cytosol]. Calcium / sodium antiporter (1:1), no gene assigned.
- ATP [cytosol] + Copper [cytosol] + H2O [cytosol] => ADP [cytosol] + Copper [periplasm] + H+ [cytosol] + Phosphate [cytosol]. Copper (Cu+2) ABC transporter (periplasm) (EC 3.6.3.4), encoded by k141_0_63 or k141_26_12.
- ATP [cytosol] + Fe2+ [periplasm] + H2O [cytosol] => ADP [cytosol] + Fe2+ [cytosol] + H+ [cytosol] + Phosphate [cytosol]. Iron (II) transport via ABC system (periplasm), encoded by k141_47_10 or (k141_53_55 and k141_53_56).
- Fe2+ [periplasm] + H+ [periplasm] => Fe2+ [cytosol] + H+ [cytosol]. Iron (II) transport in via proton symport (periplasm), encoded by k141_60_98.
- ATP [cytosol] + Fe(III)dicitrate [periplasm] + H2O [cytosol] => ADP [cytosol] + 2 Citrate [cytosol] + Iron (Fe3+) [cytosol] + H+ [cytosol] + Phosphate [cytosol]. Iron transport from ferric-dicitrate via ABC system (periplasm), encoded by k141_37_180 or k141_53_9.
- ATP [cytosol] + Fe-enterobactin [periplasm] + H2O [cytosol] => ADP [cytosol] + Fe-enterobactin [cytosol] + H+ [cytosol] + Phosphate [cytosol]. Fe-enterobactin transport via ABC system (periplasm) (EC 3.6.3.34), no gene assigned.
- FADH2 + 2 Fe-enterobactin => 2 Enterochelin + FAD + 2 Fe2+ + 2 H+ in the cytosol. Fe-enterobactin reduction (Fe(III)-unloading), no gene assigned.
- Enterochelin [periplasm] + H+ [periplasm] => Enterochelin [extracellular space] + H+ [cytosol]. Enterochelin transport (secretion periplasm), no gene assigned.
- 4 Fe2+ + 4 H+ + O2 => 4 Iron (Fe3+) + 2 H2O in the periplasm. Ferroxidase (EC 1.16.3.1), no gene assigned.
- ATP [cytosol] + Iron (Fe3+) [periplasm] + H2O [cytosol] => ADP [cytosol] + Iron (Fe3+) [cytosol] + H+ [cytosol] + Phosphate [cytosol]. Iron (III) transport via ABC system (periplasm to cytoplasm) (EC 3.6.3.30), encoded by k141_16_89 or (k141_16_89 and k141_57_149).
- Hydrogen sulfide + 2 O2 => 2 H+ + Sulfate in the cytosol. Hydrogen sulfide oxidation, spontaneous (no gene).
- ATP [cytosol] + H2O [cytosol] + Mercury charged 2 [cytosol] => ADP [cytosol] + H+ [cytosol] + Mercury charged 2 [periplasm] + Phosphate [cytosol]. Mercury (Hg+2) ABC transporter (periplasm), encoded by k141_0_63 or k141_26_12.
- ATP [cytosol] + H2O [cytosol] + Magnesium [periplasm] => ADP [cytosol] + H+ [cytosol] + Magnesium [cytosol] + Phosphate [cytosol]. Magnesium (Mg+2) ABC transporter (ubtake, periplasm) (EC 3.6.3.2), encoded by k141_21_60 or k141_56_15.
- 2 H+ [periplasm] + Sodium [cytosol] => 2 H+ [cytosol] + Sodium [periplasm]. Sodium proton antiporter (H:NA is 2) (periplasm), encoded by k141_47_35.
- H+ [periplasm] + Sodium [cytosol] => H+ [cytosol] + Sodium [periplasm]. Sodium transport out via proton antiport (cytoplasm to periplasm), encoded by k141_0_150.
- Ammonium [periplasm] <=> Ammonium [cytosol]. Ammonia reversible transport (periplasm), encoded by k141_0_151 (can also be spontaneous).
- O2 [periplasm] <=> O2 [cytosol]. O2 transport via diffusion (periplasm), spontaneous (no gene).
- ATP [cytosol] + H2O [cytosol] + Phosphate [periplasm] => ADP [cytosol] + H+ [cytosol] + 2 Phosphate [cytosol]. Phosphate transport via ABC system (uptake, periplasm) (EC 3.6.3.27), encoded by (k141_57_24 and k141_57_26) or (k141_57_24 and k141_57_25 and k141_57_26) or (k141_57_23 and k141_57_24 and k141_57_25 and k141_57_26).
- ATP [cytosol] + H2O [cytosol] + Salmochelin-S4-Fe-III [periplasm] => ADP [cytosol] + H+ [cytosol] + Phosphate [cytosol] + Salmochelin-S4-Fe-III [cytosol]. Salmochelin S4 Fe III transport via ABC system periplasm, no gene assigned.
- FADH2 + 2 Salmochelin-S4-Fe-III => FAD + 2 Fe2+ + 4 H+ + 2 Salmochelin-S4 in the cytosol. Salmochelin S4 Fe III reduction Fe III unloading, no gene assigned.
- H+ [periplasm] + Salmochelin-S4 [periplasm] => H+ [cytosol] + Salmochelin-S4 [extracellular space]. Salmochelin S4 transport secretion periplasm, no gene assigned.
- Selenite [extracellular space] <=> Selenite [cytosol]. Selenite transport via diffusion, cytosol, no gene assigned.
- ATP [cytosol] + H2O [cytosol] + Selenate [periplasm] => ADP [cytosol] + H+ [cytosol] + Phosphate [cytosol] + Selenate [cytosol]. Selenatenate transport via ABC system (periplasm), encoded by k141_57_149 or (k141_0_100 and k141_16_89) or (k141_0_100 and k141_47_158) or (k141_0_100 and k141_16_89 and k141_65_50).
- Selenate [extracellular space] <=> Selenate [cytosol]. SELt, no gene assigned.
- 2 H+ [periplasm] + Selenate [periplasm] => 2 H+ [cytosol] + Selenate [cytosol]. Selenate transport via proton symport (periplasm), encoded by k141_0_100 and k141_47_158.
- ATP [cytosol] + H2O [cytosol] + Selenite [periplasm] => ADP [cytosol] + H+ [cytosol] + Phosphate [cytosol] + Selenite [cytosol]. Selenite ABC transporter (periplasm), encoded by k141_0_100 and k141_47_158.
- H+ [periplasm] + Selenite [periplasm] => H+ [cytosol] + Selenite [cytosol]. Selenite transport via proton symport (periplasm), encoded by k141_0_100 and k141_47_158.
- ATP [cytosol] + H2O [cytosol] + Sulfate [periplasm] => ADP [cytosol] + H+ [cytosol] + Phosphate [cytosol] + Sulfate [cytosol]. Sulfate transport via ABC system (periplasm) (EC 3.6.3.25), encoded by k141_35_67 or k141_47_158 or k141_56_39 or (k141_0_100 and k141_37_107) or (k141_0_100 and k141_47_158) or (k141_0_100 and k141_57_149) or (k141_0_100 and k141_16_89 and k141_65_50).
- ATP [cytosol] + H2O [cytosol] + Thiosulfate [periplasm] => ADP [cytosol] + H+ [cytosol] + Phosphate [cytosol] + Thiosulfate [cytosol]. Thiosulfate transport via ABC system (periplasm) (EC 3.6.3.25), encoded by k141_35_67 or k141_47_158 or (k141_0_100 and k141_37_107) or (k141_0_100 and k141_47_158) or (k141_0_100 and k141_57_149) or (k141_0_100 and k141_16_89 and k141_65_50).
- ATP [cytosol] + Cadmium [cytosol] + H2O [cytosol] => ADP [cytosol] + Cadmium [periplasm] + H+ [cytosol] + Phosphate [cytosol]. Cadmium (Cd+2) ABC transporter (periplasm) (EC 3.6.3.3, 3.6.3.46), encoded by k141_0_63 or k141_26_12.
- Cadmium [periplasm] => Cadmium [cytosol]. Cadmium (+2) transport in via permease (no H+), no gene assigned.
- Cadmium [cytosol] + H+ [periplasm] => Cadmium [periplasm] + H+ [cytosol]. Cadmium (Cd+2) transport out via proton antiport (periplasm), encoded by k141_16_96.
- 2 Chloride [cytosol] + H+ [periplasm] => 2 Chloride [periplasm] + H+ [cytosol]. Chloride transport out via proton antiport (2:1) (periplasm), encoded by k141_0_75 or k141_56_27.
- Chloride [periplasm] => Chloride [cytosol]. Chloride ion transport in via diffusion (periplasm), encoded by k141_0_75.
- ATP [cytosol] + Co2+ [cytosol] + H2O [cytosol] => ADP [cytosol] + Co2+ [periplasm] + H+ [cytosol] + Phosphate [cytosol]. Cobalt (Co+2) ABC transporter (periplasm), encoded by k141_0_63 or k141_26_12 or (k141_35_43 and k141_37_186).
- ATP [cytosol] + Co2+ [periplasm] + H2O [cytosol] => ADP [cytosol] + Co2+ [cytosol] + H+ [cytosol] + Phosphate [cytosol]. Cobalt II transport via ABC system periplasm I, encoded by k141_47_25 or (k141_35_43 and k141_37_186).
- Co2+ [cytosol] + H+ [periplasm] => Co2+ [periplasm] + H+ [cytosol]. Cobalt (Co+2) transport out via proton antiport (periplasm), encoded by k141_16_96.
- H+ [periplasm] + Potassium [periplasm] => H+ [cytosol] + Potassium [cytosol]. Potassium transport in via proton symport (periplasm), encoded by k141_37_191 or k141_65_7.
- H+ [periplasm] + Potassium [cytosol] => H+ [cytosol] + Potassium [periplasm]. Potassium transport out via proton antiport (periplasm), encoded by k141_0_150.
- H+ [periplasm] + Manganese [cytosol] => H+ [cytosol] + Manganese [periplasm]. Manganese (Mn+2) transport out via proton antiport (periplasm), encoded by k141_16_96.
- ATP [cytosol] + H2O [cytosol] + Manganese [periplasm] => ADP [cytosol] + H+ [cytosol] + Manganese [cytosol] + Phosphate [cytosol]. Manganese Mn2 transport via ABC system periplasm (EC 3.6.3.35), encoded by k141_37_130 or k141_53_56 or (k141_53_55 and k141_53_56).
- ATP [cytosol] + H2O [cytosol] + Nickel [cytosol] => ADP [cytosol] + H+ [cytosol] + Nickel [periplasm] + Phosphate [cytosol]. Nickle (Ni+2) ABC transporter (periplasm) (EC 3.6.3.24), encoded by k141_0_63 or k141_26_12 or k141_47_140 or k141_53_127.
- ATP [cytosol] + H2O [cytosol] + Nickel [periplasm] => ADP [cytosol] + H+ [cytosol] + Nickel [cytosol] + Phosphate [cytosol]. Nickel transport via ABC system (uptake, periplasm) (EC 3.6.3.24), encoded by k141_21_51 or k141_21_60 or k141_47_25 or (k141_21_19 and k141_21_53) or (k141_35_43 and k141_37_186) or (k141_47_141 and k141_47_142) or (k141_21_19 and k141_21_53 and k141_53_82) or (k141_21_53 and k141_47_140 and k141_47_142 and k141_47_143 and k141_53_127).
- H+ [periplasm] + Nickel [cytosol] => H+ [cytosol] + Nickel [periplasm]. Nickle (Ni+2) transport out via proton antiport (periplasm), encoded by k141_16_96.
- ATP [cytosol] + H2O [cytosol] + Zinc [cytosol] => ADP [cytosol] + H+ [cytosol] + Phosphate [cytosol] + Zinc [periplasm]. Zinc (Zn+2) ABC transporter, efflux (periplasm) (EC 3.6.3.5), encoded by k141_0_63 or k141_26_12.
- ATP [cytosol] + H2O [cytosol] + Zinc [periplasm] => ADP [cytosol] + H+ [cytosol] + Phosphate [cytosol] + Zinc [cytosol]. Zinc (Zn+2) transport via ABC system (periplasm) (EC 3.6.3.5), encoded by k141_53_142 or k141_53_56.
- H+ [periplasm] + Zinc [cytosol] => H+ [cytosol] + Zinc [periplasm]. Zinc (Zn+2) transport out via proton antiport (periplasm), encoded by k141_16_96.